One carbon pool by folate in an organism or community that the file does not name
Subsystem of Aspergillus_nidulans.ASM1142v1-M--35.009554676422326 (zoey-rw/soil_microbe_GEMs), a genome-scale metabolic model of an organism or community that the file does not name. It holds 7 reactions and 4 genes.
The model file names no subsystems; reactions are grouped by the subsystem or pathway that their identifiers have in BiGG, VMH, KEGG or MetaCyc, so a group may be only a fragment of its pathway.

- 5-methyltetrahydrofolate(2-) + NAD(1-) <-> H+ + (6R)-5,10-methylenetetrahydrofolate(2-) + NADH(2-) in the cytosol. 5-methyltetrahydrofolate:NAD+ oxidoreductase (1.5.1.20), encoded by CBF74125.
- (6R)-5,10-methylenetetrahydrofolate(2-) + NAD(1-) <-> (6R)-5,10-methenyltetrahydrofolate + NADH(2-) in the cytosol. 5.10-methylenetetrahydrofolate:NAD+ oxidoreductase (1.5.1.15), encoded by CBF85042.
- 10-formyltetrahydrofolate(2-) + H+ <-> H2O + (6R)-5,10-methenyltetrahydrofolate in the cytosol. 5.10-Methenyltetrahydrofolate 5-hydrolase (decyclizing) (3.5.4.9), encoded by CBF83595.
- NAD(1-) + (6S)-5,6,7,8-tetrahydrofolate <-> dihydrofolate(2-) + H+ + NADH(2-) in the cytosol. 5.6.7.8-tetrahydrofolate:NAD+ oxidoreductase (1.5.1.3), encoded by CBF76040.
- dihydrofolate(2-) + NAD(1-) <-> folate(2-) + H+ + NADH(2-) in the mitochondrion. dihydrofolate:NAD+ oxidoreductase (1.5.1.3), encoded by CBF76040.
- 10-formyltetrahydrofolate(2-) + H+ <-> H2O + (6R)-5,10-methenyltetrahydrofolate in the mitochondrion. 5.10-Methenyltetrahydrofolate 5-hydrolase (decyclizing) (3.5.4.9), encoded by CBF83595.
- ATP(4-) + formate + (6S)-5,6,7,8-tetrahydrofolate -> 10-formyltetrahydrofolate(2-) + ADP(3-) + phosphate in the cytosol. Formate:tetrahydrofolate ligase (ADP-forming) (6.3.4.3), encoded by CBF83595.